D-Alanine metabolism in Nitrobacter winogradskyi (strain Nb-255 / ATCC 25391)
Subsystem of Path2Models BMID000000141943, a genome-scale metabolic model of Nitrobacter winogradskyi (strain Nb-255 / ATCC 25391). It holds 3 reactions and 6 genes.
The model assigns no subsystems; reactions are grouped by the KEGG pathway of their KEGG reaction, so a group may be only a fragment of its pathway. Arrows are two-way because the pipeline did not curate directions.

1. D-alanine:D-alanine ligase (ADP-forming), EC 6.3.2.4
   H(+) + D-alanyl-D-alanine + ADP + phosphate <-> 2 D-alanine zwitterion + ATP  (intracellular)
   Genes: Nwi_1055 or MetaCyc_GJEG_1077_MONOMER

2. D-Alanine:2-oxoglutarate aminotransferase, EC 2.6.1.21
   pyruvate + D-glutamate <-> D-alanine zwitterion + 2-oxoglutarate  (intracellular)
   Genes: Nwi_1448 or MetaCyc_GJEG_1473_MONOMER

3. alanine racemase, EC 5.1.1.1
   D-alanine zwitterion <-> L-alanine zwitterion  (intracellular)
   Genes: Nwi_2014 or MetaCyc_GJEG_2053_MONOMER

Genes: Nwi_1055, MetaCyc_GJEG_1077_MONOMER, Nwi_1448, MetaCyc_GJEG_1473_MONOMER, Nwi_2014, MetaCyc_GJEG_2053_MONOMER